One subsystem of SGB_006 (petemeng/metagenomics-best-practices), a genome-scale metabolic model of an organism or community that the file does not name: 8 reactions and 3 genes.

- ATP + NAD => H+ + ADP + NADP in the cytosol. ATP:NAD+ 2'-phosphotransferase (EC 2.7.1.23), encoded by SGB_006__k141_11179_1. KEGG R00104; MetaNetX MNXR101882.
- NAD + NADPH <=> NADH + NADP in the cytosol. NADPH:NAD+ oxidoreductase (B-specific) (EC 7.1.1.1), encoded by SGB_006__k141_29280_3 and SGB_006__k141_29280_4. KEGG R00112; MetaNetX MNXR101898.
- NADH [cytosol] + NADP [cytosol] + 2 H+ [extracellular space] => 2 H+ [cytosol] + NAD [cytosol] + NADPH [cytosol]. NAD(P) transhydrogenase (periplasm) (EC 7.1.1.1), encoded by SGB_006__k141_29280_3 and SGB_006__k141_29280_4.
- NAD + GTP => H+ + NADP + GDP in the cytosol. NAD kinase (GTP) (EC 2.7.1.23), encoded by SGB_006__k141_11179_1.
- NAD + dATP => H+ + NADP + dADP in the cytosol. NAD kinase (dATP) (EC 2.7.1.23), encoded by SGB_006__k141_11179_1.
- NAD + dGTP => H+ + NADP + dGDP in the cytosol. NAD kinase (dGTP) (EC 2.7.1.23), encoded by SGB_006__k141_11179_1.
- NAD + dCTP => H+ + NADP + dCDP in the cytosol. NAD kinase (dCTP) (EC 2.7.1.23), encoded by SGB_006__k141_11179_1.
- NAD + TTP => H+ + NADP + dTDP in the cytosol. NAD kinase (dTTP) (EC 2.7.1.23), encoded by SGB_006__k141_11179_1.

Genes: SGB_006__k141_11179_1, SGB_006__k141_29280_3, SGB_006__k141_29280_4

Subsystem: NAD phosphorylation and transhydrogenation